AGORA2 Helicobacter pylori J99: Lipopolysaccharide biosynthesis
Organism: Helicobacter pylori J99
31 reactions and 21 genes.
Reactions are grouped by the subsystem they have in other AGORA2 strains.

1. 3-deoxy-D-manno-octulosonic-acid 8-phosphate synthease, reversible (KDOPSr), EC 2.5.1.55
   D-Arabinose 5-phosphate + H2O + Phosphoenolpyruvate <-> 3-Deoxy-D-manno-octulosonate 8-phosphate + phosphate  (cytoplasm)
   Genes: YH61_RS04900
   MetaNetX MNXR3176

2. 3-deoxy-manno-octulosonate-8-phosphatase (KDOPP), EC 3.1.3.45
   H2O + 3-Deoxy-D-manno-octulosonate 8-phosphate -> 3-Deoxy-D-manno-2-octulosonate + phosphate  (cytoplasm)
   Genes: WP_000593719.1 or YH61_RS05000
   MetaNetX MNXR3175

3. 3-deoxy-manno-octulosonate cytidylyltransferase (KDOCT2), EC 2.7.7.38
   CTP + 3-Deoxy-D-manno-2-octulosonate -> CMP-3-deoxy-D-manno-octulosonate + Diphosphate  (cytoplasm)
   Genes: WP_000583975.1 or YH61_RS03775 or WP_000656959.1 or YH61_RS03855
   MetaNetX MNXR69298

4. 3-deoxy-D-manno-octulosonic acid transferase (CDOSKT), EC 2.4.99.13
   CMP-3-deoxy-D-manno-octulosonate + KDO-lipid IV(A) <-> CMP + H+ + KDO(2)-lipid IV(A)  (cytoplasm)
   MetaNetX MNXR3620

5. Endotoxin Synthesis (lauroyl transferase) (EDTXS1), EC 2.3.1.-
   Dodecanoyl-ACP (n-C12:0ACP) + KDO(2)-lipid IV(A) -> acyl carrier protein + KDO(2)-lipid IV(A) with laurate  (cytoplasm)
   Genes: YH61_RS03520
   MetaNetX MNXR37169

6. Endotoxin Synthesis (myristoyl transferase) (EDTXS2), EC 2.3.1.-
   KDO(2)-lipid IV(A) with laurate + Myristoyl-ACP (n-C14:0ACP) -> acyl carrier protein + KDO(2)-lipid (A)  (cytoplasm)
   MetaNetX MNXR26675

7. heptosyltransferase I (LPS core synthesis) (HEPT1), EC 2.4.1.-
   ADP-L-glycero-D-manno-heptose + KDO(2)-lipid (A) -> ADP + H+ + heptosyl-kdo2-lipidA  (cytoplasm)
   Genes: YH61_RS03525 or WP_000684633.1
   MetaNetX MNXR2941

8. heptosyltransferase II (LPS core synthesis) (HEPT2), EC 2.4.1.-
   ADP-L-glycero-D-manno-heptose + heptosyl-kdo2-lipidA -> ADP + H+ + heptosyl-heptosyl-kdo2-lipidA  (cytoplasm)
   Genes: YH61_RS06925 or YH61_RS06440
   MetaNetX MNXR2942

9. LPS heptose kinase I (LPS core synthesis) (HEPK1), EC 2.7.1.166
   ATP + heptosyl-heptosyl-kdo2-lipidA -> ADP + H+ + phospho-heptosyl-heptosyl-kdo2-lipidA  (cytoplasm)
   MetaNetX MNXR69227

10. heptosyltransferase III (LPS core synthesis) (HEPT3), EC 2.4.1.-
   ADP-L-glycero-D-manno-heptose + phospho-heptosyl-heptosyl-kdo2-lipidA -> ADP + H+ + heptosyl-phospho-heptosyl-heptosyl-kdo2-lipidA  (cytoplasm)
   MetaNetX MNXR83108

11. LPS heptose kinase II (LPS core synthesis) (HEPK2), EC 2.7.1.167
   ATP + heptosyl-phospho-heptosyl-heptosyl-kdo2-lipidA -> ADP + H+ + phospho-heptosyl-phospho-heptosyl-heptosyl-kdo2-lipidA  (cytoplasm)
   MetaNetX MNXR69228

12. 3-deoxy-D-manno-octulosonic acid transferase III (LPS core biosynthesis) (MOAT3C), EC 2.4.99.12
   CMP-3-deoxy-D-manno-octulosonate + phospho-heptosyl-phospho-heptosyl-heptosyl-kdo2-lipidA -> CMP + H+ + kdo-phospho-heptosyl-phospho-heptosyl-heptosyl-kdo2-lipidA  (cytoplasm)
   MetaNetX MNXR69478

13. rhamnosyltransferase I (LPS core biosynthesis) (RHAT1), EC 2.4.1.-
   dTDP-L-rhamnose + kdo-phospho-heptosyl-phospho-heptosyl-heptosyl-kdo2-lipidA -> dTDP + H+ + inner core oligosaccharide lipid A (E coli)  (cytoplasm)
   MetaNetX MNXR94267

14. glucosyltransferase I (LPS core synthesis) (GLCTR1), EC 2.4.1.-
   inner core oligosaccharide lipid A (E coli) + UDPglucose -> glucosyl-inner core oligosaccharide lipid A + H+ + UDP  (cytoplasm)
   MetaNetX MNXR94192

15. galactosyltransferase I (LPS core synthesis) (GALT1), EC 2.4.1.-
   glucosyl-inner core oligosaccharide lipid A + UDPglucose -> galactosyl-glucosyl-inner core oligosaccharide lipid A + H+ + UDP  (cytoplasm)
   MetaNetX MNXR69104

16. glucosyltransferase II (LPS core synthesis) (GLCTR2), EC 2.4.1.-
   galactosyl-glucosyl-inner core oligosaccharide lipid A + UDPglucose -> glucosyl-galactosyl-glucosyl-inner core oligosaccharide lipid A + H+ + UDP  (cytoplasm)
   MetaNetX MNXR69158

17. glucosyltransferase III (LPS core synthesis) (GLCTR3), EC 2.4.1.-
   glucosyl-galactosyl-glucosyl-inner core oligosaccharide lipid A + UDPglucose -> glucosyl-glucosyl-galactosyl-glucosyl-inner core oligosaccharide lipid A + H+ + UDP  (cytoplasm)
   MetaNetX MNXR69159

18. heptosyltransferase IV (LPS core synthesis) (HEPT4), EC 2.4.1.56
   ADP-L-glycero-D-manno-heptose + glucosyl-glucosyl-galactosyl-glucosyl-inner core oligosaccharide lipid A -> ADP + core oligosaccharide lipid A + H+  (cytoplasm)
   MetaNetX MNXR83109

19. 3-deoxy-D-manno-octulosonic acid transferase (MOAT), EC 2.4.99.12
   CMP-3-deoxy-D-manno-octulosonate + 2,3,23-Tetrakis(beta-hydroxymyristoyl)-D-glucosaminyl-1,6-beta-D-glucosamine 1,4-bisphosphate -> CMP + H+ + KDO-lipid IV(A)  (cytoplasm)
   MetaNetX MNXR3619

20. 3-Deoxy-D-manno-octulosonate synthase (KDOS), EC 4.1.2.23
   D-Arabinose + Pyruvate -> 3-Deoxy-D-manno-2-octulosonate  (cytoplasm)
   MetaNetX MNXR7083

21. sedoheptulose 7-phosphate isomerase (reversible) (S7PIr), EC 5.3.1.-
   Sedoheptulose 7-phosphate <-> D-Glycero-D-manno-heptose 7-phosphate  (cytoplasm)
   MetaNetX MNXR19002

22. D-glycero-D-manno-heptose 7-phosphate kinase (GMHEPK), EC 2.7.1.167, 2.7.7.70
   ATP + D-Glycero-D-manno-heptose 7-phosphate -> ADP + D-Glycero-D-manno-heptose 1,7-bisphosphate + H+  (cytoplasm)
   MetaNetX MNXR58824

23. D-glycero-D-manno-heptose 1,7-bisphosphate phosphatase (GMHEPPA), EC 3.1.3.82, 3.1.3.83
   D-Glycero-D-manno-heptose 1,7-bisphosphate + H2O -> D-Glycero-D-manno-heptose 1-phosphate + phosphate  (cytoplasm)
   Genes: YH61_RS00795
   MetaNetX MNXR2786

24. D-glycero-D-manno-hepose 1-phosphate adenyltransferase (GMHEPAT), EC 2.7.1.167, 2.7.7.70
   ATP + D-Glycero-D-manno-heptose 1-phosphate + H+ -> ADP-D-glycero-D-manno-heptose + Diphosphate  (cytoplasm)
   MetaNetX MNXR74523

25. ADP-D-glycero-D-manno-heptose epimerase (AGMHE), EC 5.1.3.20
   ADP-D-glycero-D-manno-heptose -> ADP-L-glycero-D-manno-heptose  (cytoplasm)
   Genes: YH61_RS00800
   MetaNetX MNXR74422

26. dTDP-4-dehydrorhamnose reductase, reversible (TDPDRRr), EC 1.1.1.133
   dTDP-4-dehydro-6-deoxy-L-mannose(2-) + H+ + NADPH <-> dTDP-L-rhamnose + NADP+  (cytoplasm)
   MetaNetX MNXR69950

27. UDP-3-O-acetylglucosamine deacetylase (UHGADA), EC 3.5.1.108
   H2O + UDP-3-O-(3-hydroxytetradecanoyl)-N-acetylglucosamine -> Acetate + UDP-3-O-(3-hydroxytetradecanoyl)-D-glucosamine  (cytoplasm)
   Genes: WP_000815198.1 or YH61_RS02965
   MetaNetX MNXR56025

28. UDP-3-O-(3-hydroxymyristoyl)glucosamine acyltransferase (U23GAAT), EC 2.3.1.191
   (R)-3-Hydroxytetradecanoyl-[acyl-carrier protein] + UDP-3-O-(3-hydroxytetradecanoyl)-D-glucosamine -> acyl carrier protein + H+ + UDP-2,3-bis(3-hydroxytetradecanoyl)glucosamine  (cytoplasm)
   Genes: YH61_RS03950
   MetaNetX MNXR38093

29. Lipid A disaccaride synthase (LPADSS), EC 2.4.1.182
   2,3-Bis(3-hydroxytetradecanoyl)-beta-D-glucosaminyl 1-phosphate + UDP-2,3-bis(3-hydroxytetradecanoyl)glucosamine -> H+ + Lipid A Disaccharide + UDP  (cytoplasm)
   Genes: WP_001142216.1 or YH61_RS00760
   MetaNetX MNXR55674

30. Tetraacyldisaccharide 4kinase (TDSK), EC 2.7.1.130
   ATP + Lipid A Disaccharide -> ADP + H+ + 2,3,23-Tetrakis(beta-hydroxymyristoyl)-D-glucosaminyl-1,6-beta-D-glucosamine 1,4-bisphosphate  (cytoplasm)
   Genes: WP_000833880.1 or YH61_RS03285
   MetaNetX MNXR5010

31. UDP-sugar hydrolase (USHD), EC 3.6.1.45
   H2O + UDP-2,3-bis(3-hydroxytetradecanoyl)glucosamine -> 2 H+ + 2,3-Bis(3-hydroxytetradecanoyl)-beta-D-glucosaminyl 1-phosphate + UMP  (cytoplasm)
   MetaNetX MNXR5314

Genes: YH61_RS00800, YH61_RS03520, YH61_RS00795, YH61_RS03525, WP_000684633.1, YH61_RS06925, YH61_RS06440, WP_000583975.1, YH61_RS03775, WP_000656959.1, YH61_RS03855, WP_000593719.1, YH61_RS05000, YH61_RS04900, WP_001142216.1, YH61_RS00760, WP_000833880.1, YH61_RS03285, YH61_RS03950, WP_000815198.1, YH61_RS02965